A KEGG organism pathway
Organism: Azoarcus sp. KH32C (Prokaryotes > Bacteria > Betaproteobacteria > Azoarcus) (part 3 of 9)
Derived from the reference map by orthology, which does not show that the pathway is active here.

[Reaction sequence 17]
7) 2-Methoxy-6-all-trans-polyprenyl-1,4-benzoquinol <=> 5-Methoxy-2-methyl-3-(all-trans-polyprenyl)benzene-1,4-diol. S-Adenosyl-L-methionine + 2-Methoxy-6-all-trans-polyprenyl-1,4-benzoquinol <=> S-Adenosyl-L-homocysteine + 5-Methoxy-2-methyl-3-(all-trans-polyprenyl)benzene-1,4-diol (R09737, EC 2.1.1.201). Catalysed by demethylmenaquinone methyltransferase / 2-methoxy-6-polyprenyl-1,4-benzoquinol methylase: ubiE (AZKH_0121).
8) 5-Methoxy-2-methyl-3-(all-trans-polyprenyl)benzene-1,4-diol <=> 3-Demethylubiquinol. 5-Methoxy-2-methyl-3-(all-trans-polyprenyl)benzene-1,4-diol + Reduced acceptor + Oxygen <=> 3-Demethylubiquinol + Acceptor + H2O (R12067, EC 1.14.99.60). Catalysed by 3-demethoxyubiquinol 3-hydroxylase: AZKH_1054.
9) 3-Demethylubiquinol <=> Ubiquinol. S-Adenosyl-L-methionine + 3-Demethylubiquinol <=> S-Adenosyl-L-homocysteine + Ubiquinol (R12657, EC 2.1.1.64). Catalysed by 2-polyprenyl-6-hydroxyphenyl methylase / 3-demethylubiquinone-9 3-methyltransferase: ubiG.

[Reaction sequence 18]
1) Chorismate <=> 4-Hydroxybenzoate. Reaction R01302 (ubiC, AZKH_1770), as in step 1 of reaction sequence 17.
2) 4-Hydroxybenzoate + all-trans-Polyprenyl diphosphate <=> 4-Hydroxy-3-polyprenylbenzoate. Reaction R05000 (ubiA), as in step 2 of reaction sequence 17.
3) 4-Hydroxy-3-polyprenylbenzoate <=> 2-Polyprenylphenol. Reaction R04985 (ubiD, ubiX), as in step 3 of reaction sequence 17.
4) 2-Polyprenylphenol <=> 2-Polyprenyl-6-hydroxyphenol. 2-Polyprenylphenol + Prephenate + Acceptor <=> 2-Polyprenyl-6-hydroxyphenol + Phenylpyruvate + CO2 + Reduced acceptor (R13439, EC 1.97.1.15). Catalysed by 2-(all-trans-polyprenyl)phenol 6-hydroxylase (prephenate) UbiU: AZKH_0483; 2-(all-trans-polyprenyl)phenol 6-hydroxylase (prephenate) UbiV: AZKH_0482.
5) 2-Polyprenyl-6-hydroxyphenol <=> 2-Polyprenyl-6-methoxyphenol. Reaction R08769 (ubiG), as in step 5 of reaction sequence 17.
6) 2-Polyprenyl-6-methoxyphenol <=> 2-Methoxy-6-all-trans-polyprenyl-1,4-benzoquinol. 2-Polyprenyl-6-methoxyphenol + Prephenate + Acceptor <=> 2-Methoxy-6-all-trans-polyprenyl-1,4-benzoquinol + Phenylpyruvate + CO2 + Reduced acceptor (R13440, EC 1.97.1.15). Catalysed by 2-(all-trans-polyprenyl)phenol 6-hydroxylase (prephenate) UbiU: AZKH_0483; 2-(all-trans-polyprenyl)phenol 6-hydroxylase (prephenate) UbiV: AZKH_0482.
7) 2-Methoxy-6-all-trans-polyprenyl-1,4-benzoquinol <=> 5-Methoxy-2-methyl-3-(all-trans-polyprenyl)benzene-1,4-diol. Reaction R09737 (ubiE), as in step 7 of reaction sequence 17.
8) 5-Methoxy-2-methyl-3-(all-trans-polyprenyl)benzene-1,4-diol <=> 3-Demethylubiquinol. 5-Methoxy-2-methyl-3-(all-trans-polyprenyl)benzene-1,4-diol + Prephenate + Acceptor <=> 3-Demethylubiquinol + Phenylpyruvate + CO2 + Reduced acceptor (R13441, EC 1.97.1.15). Catalysed by 2-(all-trans-polyprenyl)phenol 6-hydroxylase (prephenate) UbiU: AZKH_0483; 2-(all-trans-polyprenyl)phenol 6-hydroxylase (prephenate) UbiV: AZKH_0482.
9) 3-Demethylubiquinol <=> Ubiquinol. Reaction R12657 (ubiG), as in step 9 of reaction sequence 17.

[Reaction sequence 19]
1) GTP <=> Formamidopyrimidine nucleoside triphosphate. Reaction R00428 (folE, AZKH_1186), as in step 1 of reaction sequence 5.
2) Formamidopyrimidine nucleoside triphosphate <=> 2,5-Diaminopyrimidine nucleoside triphosphate. Reaction R05046 (folE, AZKH_1186), as in step 2 of reaction sequence 5.
3) 2,5-Diaminopyrimidine nucleoside triphosphate <=> 2,5-Diamino-6-(5'-triphosphoryl-3',4'-trihydroxy-2'-oxopentyl)-amino-4-oxopyrimidine. Reaction R05048 (folE, AZKH_1186), as in step 3 of reaction sequence 5.
4) 2,5-Diamino-6-(5'-triphosphoryl-3',4'-trihydroxy-2'-oxopentyl)-amino-4-oxopyrimidine <=> 7,8-Dihydroneopterin 3'-triphosphate. Reaction R04639 (folE, AZKH_1186), as in step 4 of reaction sequence 5.
5) 7,8-Dihydroneopterin 3'-triphosphate <=> 6-Carboxy-5,6,7,8-tetrahydropterin. 7,8-Dihydroneopterin 3'-triphosphate + H2O <=> 6-Carboxy-5,6,7,8-tetrahydropterin + Acetaldehyde + Triphosphate (R09959, EC 4.1.2.50). Catalysed by 6-pyruvoyltetrahydropterin/6-carboxytetrahydropterin synthase: ptpS (AZKH_3491).
6) 6-Carboxy-5,6,7,8-tetrahydropterin <=> 7-Carboxy-7-carbaguanine. 6-Carboxy-5,6,7,8-tetrahydropterin <=> 7-Carboxy-7-carbaguanine + Ammonia (R10002, EC 4.3.99.3). Catalysed by 7-carboxy-7-deazaguanine synthase: AZKH_4302.
7) 7-Carboxy-7-carbaguanine <=> 7-Cyano-7-carbaguanine. 2 ATP + Ammonia + 7-Carboxy-7-carbaguanine <=> 2 AMP + 2 Diphosphate + 7-Cyano-7-carbaguanine (R09978, EC 6.3.4.20). Catalysed by 7-cyano-7-deazaguanine synthase: exsB (AZKH_4303).
8) 7-Cyano-7-carbaguanine <=> 7-Aminomethyl-7-carbaguanine. 7-Aminomethyl-7-carbaguanine + 2 NADP+ <=> 7-Cyano-7-carbaguanine + 2 NADPH + 2 H+ (R07605, EC 1.7.1.13). Catalysed by 7-cyano-7-deazaguanine reductase: queF (AZKH_3857).

[Reaction sequence 20]
1) Phosphoenolpyruvate + D-Erythrose 4-phosphate <=> 2-Dehydro-3-deoxy-D-arabino-heptonate 7-phosphate. Phosphoenolpyruvate + D-Erythrose 4-phosphate + H2O <=> 2-Dehydro-3-deoxy-D-arabino-heptonate 7-phosphate + Orthophosphate (R01826, EC 2.5.1.54). Catalysed by 3-deoxy-7-phosphoheptulonate synthase: aroG (AZKH_1022), aroA (AZKH_2403).
2) 2-Dehydro-3-deoxy-D-arabino-heptonate 7-phosphate <=> 3-Dehydroquinate. 2-Dehydro-3-deoxy-D-arabino-heptonate 7-phosphate <=> 3-Dehydroquinate + Orthophosphate (R03083, EC 4.2.3.4). Catalysed by 3-dehydroquinate synthase: aroB (AZKH_4215).
3) 3-Dehydroquinate <=> 3-Dehydroshikimate. 3-Dehydroquinate <=> 3-Dehydroshikimate + H2O (R03084, EC 4.2.1.10). Catalysed by 3-dehydroquinate dehydratase I: aroD (AZKH_p0542); 3-dehydroquinate dehydratase II: aroQ (AZKH_3745).
4) 3-Dehydroshikimate <=> Shikimate. Shikimate + NADP+ <=> 3-Dehydroshikimate + NADPH + H+ (R02413, EC 1.1.1.25). Catalysed by shikimate dehydrogenase: aroE (AZKH_3828).
5) Shikimate <=> Shikimate 3-phosphate. ATP + Shikimate <=> ADP + Shikimate 3-phosphate (R02412, EC 2.7.1.71). Catalysed by shikimate kinase: aroK (AZKH_4216).
6) Shikimate 3-phosphate <=> 5-O-(1-Carboxyvinyl)-3-phosphoshikimate. Phosphoenolpyruvate + Shikimate 3-phosphate <=> Orthophosphate + 5-O-(1-Carboxyvinyl)-3-phosphoshikimate (R03460, EC 2.5.1.19). Catalysed by 3-phosphoshikimate 1-carboxyvinyltransferase: aroO (AZKH_3556).
7) 5-O-(1-Carboxyvinyl)-3-phosphoshikimate <=> Chorismate. 5-O-(1-Carboxyvinyl)-3-phosphoshikimate <=> Chorismate + Orthophosphate (R01714, EC 4.2.3.5). Catalysed by chorismate synthase: aroC (AZKH_3119).

[Reaction sequence 21]
1) D-Fructose 6-phosphate <=> D-Glucosamine 6-phosphate. L-Glutamine + D-Fructose 6-phosphate <=> L-Glutamate + D-Glucosamine 6-phosphate (R00768, EC 2.6.1.16). Catalysed by glutamine---fructose-6-phosphate transaminase (isomerizing): glmS (AZKH_4208).
2) D-Glucosamine 6-phosphate <=> alpha-D-Glucosamine 1-phosphate. alpha-D-Glucosamine 1-phosphate <=> D-Glucosamine 6-phosphate (R02060, EC 5.4.2.10). Catalysed by phosphoglucosamine mutase: glmM (AZKH_3075).
3) alpha-D-Glucosamine 1-phosphate <=> N-Acetyl-alpha-D-glucosamine 1-phosphate. Acetyl-CoA + alpha-D-Glucosamine 1-phosphate <=> CoA + N-Acetyl-alpha-D-glucosamine 1-phosphate (R05332, EC 2.3.1.157). Catalysed by bifunctional UDP-N-acetylglucosamine pyrophosphorylase / glucosamine-1-phosphate N-acetyltransferase: glmU (AZKH_4209).
4) N-Acetyl-alpha-D-glucosamine 1-phosphate <=> UDP-N-acetyl-alpha-D-glucosamine. UTP + N-Acetyl-alpha-D-glucosamine 1-phosphate <=> Diphosphate + UDP-N-acetyl-alpha-D-glucosamine (R00416, EC 2.7.7.23). Catalysed by bifunctional UDP-N-acetylglucosamine pyrophosphorylase / glucosamine-1-phosphate N-acetyltransferase: glmU.
5) UDP-N-acetyl-alpha-D-glucosamine <=> UDP-N-acetyl-3-(1-carboxyvinyl)-D-glucosamine. Phosphoenolpyruvate + UDP-N-acetyl-alpha-D-glucosamine <=> UDP-N-acetyl-3-(1-carboxyvinyl)-D-glucosamine + Orthophosphate (R00660, EC 2.5.1.7). Catalysed by UDP-N-acetylglucosamine 1-carboxyvinyltransferase: murA (AZKH_0753).
6) UDP-N-acetyl-3-(1-carboxyvinyl)-D-glucosamine <=> UDP-N-acetylmuramate. UDP-N-acetylmuramate + NAD+ <=> UDP-N-acetyl-3-(1-carboxyvinyl)-D-glucosamine + NADH + H+ (R03191, EC 1.3.1.98). Catalysed by UDP-N-acetylmuramate dehydrogenase: murB (AZKH_4367). Alternatively: UDP-N-acetylmuramate + NADP+ <=> UDP-N-acetyl-3-(1-carboxyvinyl)-D-glucosamine + NADPH + H+ (R03192, EC 1.3.1.98). Catalysed by UDP-N-acetylmuramate dehydrogenase: murB.

[Reaction sequence 22]
1) Chorismate <=> Anthranilate. Chorismate + Ammonia <=> Anthranilate + Pyruvate + H2O (R00985, EC 4.1.3.27). Catalysed by anthranilate synthase component I: trpE (AZKH_3673); anthranilate synthase component II: trpG (AZKH_3672). Alternatively: Chorismate + L-Glutamine <=> Anthranilate + Pyruvate + L-Glutamate (R00986, EC 4.1.3.27). Catalysed by anthranilate synthase component I: trpE; anthranilate synthase component II: trpG.
2) Anthranilate <=> N-(5-Phospho-D-ribosyl)anthranilate. N-(5-Phospho-D-ribosyl)anthranilate + Diphosphate <=> Anthranilate + 5-Phospho-alpha-D-ribose 1-diphosphate (R01073, EC 2.4.2.18). Catalysed by anthranilate phosphoribosyltransferase: trpD (AZKH_3671).
3) N-(5-Phospho-D-ribosyl)anthranilate <=> 1-(2-Carboxyphenylamino)-1-deoxy-D-ribulose 5-phosphate (R03509, EC 5.3.1.24). Catalysed by phosphoribosylanthranilate isomerase: trpF (AZKH_3109).
4) 1-(2-Carboxyphenylamino)-1-deoxy-D-ribulose 5-phosphate <=> Indoleglycerol phosphate. 1-(2-Carboxyphenylamino)-1-deoxy-D-ribulose 5-phosphate <=> Indoleglycerol phosphate + CO2 + H2O (R03508, EC 4.1.1.48). Catalysed by indole-3-glycerol phosphate synthase: trpC (AZKH_3670).
5) Indoleglycerol phosphate <=> L-Tryptophan. L-Serine + Indoleglycerol phosphate <=> L-Tryptophan + D-Glyceraldehyde 3-phosphate + H2O (R02722, EC 4.2.1.20). Catalysed by tryptophan synthase alpha chain: trpA (AZKH_3107); tryptophan synthase beta chain: trpB (AZKH_3108); tryptophan synthase beta chain: trpB (AZKH_0671).

[Reaction sequence 23]
1) Acetyl-CoA + Oxaloacetate <=> Citrate. Reaction R00351 (gltA), as in step 1 of reaction sequence 3.
2) Citrate <=> cis-Aconitate. Reaction R01325 (acnB, acnA), as in step 2 of reaction sequence 3.
3) cis-Aconitate <=> Isocitrate. Reaction R01900 (acnB, acnA), as in step 2 of reaction sequence 3.
4) Isocitrate <=> Glyoxylate. Isocitrate <=> Succinate + Glyoxylate (R00479, EC 4.1.3.1). Catalysed by isocitrate/methylisocitrate lyase: aceA (AZKH_1214).
5) Acetyl-CoA + Glyoxylate <=> (S)-Malate. (S)-Malate + CoA <=> Acetyl-CoA + H2O + Glyoxylate (R00472, EC 2.3.3.9). Catalysed by malate synthase: glcB (AZKH_1241).
6) (S)-Malate <=> Oxaloacetate. Reaction R00342 (mdh), as in step 10 of reaction sequence 3.

[Reaction sequence 24]
1) L-Aspartate <=> 4-Phospho-L-aspartate. Reaction R00480 (lysC), as in step 1 of reaction sequence 11.
2) 4-Phospho-L-aspartate <=> L-Aspartate 4-semialdehyde. Reaction R02291 (asd), as in step 2 of reaction sequence 11.
3) L-Aspartate 4-semialdehyde <=> L-Homoserine. L-Homoserine + NAD+ <=> L-Aspartate 4-semialdehyde + NADH + H+ (R01773, EC 1.1.1.3). Catalysed by homoserine dehydrogenase: thrA (AZKH_2956). Alternatively: L-Homoserine + NADP+ <=> L-Aspartate 4-semialdehyde + NADPH + H+ (R01775, EC 1.1.1.3). Catalysed by homoserine dehydrogenase: thrA.
4) L-Homoserine <=> O-Phospho-L-homoserine. ATP + L-Homoserine <=> ADP + O-Phospho-L-homoserine (R01771, EC 2.7.1.39). Catalysed by phosphoserine / homoserine phosphotransferase: thrH (AZKH_4427); homoserine kinase type II: thrB (AZKH_0587).
5) O-Phospho-L-homoserine <=> L-Threonine. O-Phospho-L-homoserine + H2O <=> L-Threonine + Orthophosphate (R01466, EC 4.2.3.1). Catalysed by threonine synthase: thrC (AZKH_2955).

[Reaction sequence 25]
1) Nitrate <=> Nitrite. Nitrite + Acceptor + H2O <=> Nitrate + Reduced acceptor (R00798, EC 1.7.99.-). Catalysed by assimilatory nitrate reductase catalytic subunit: nasA (AZKH_0839); nitrate reductase (cytochrome): napA (AZKH_0305); nitrate reductase (cytochrome), electron transfer subunit: napB (AZKH_0308).
* Alternative to step 1: Nitrate <=> Nitrite. 2 Ferrocytochrome + Nitrate <=> 2 Ferricytochrome + Nitrite + H2O (R03071, EC 1.9.6.1). Catalysed by nitrate reductase (cytochrome): napA.
2) Nitrite <=> Nitric oxide. Nitric oxide + H2O + Ferricytochrome c <=> Nitrite + Ferrocytochrome c + H+ (R00783, EC 1.7.2.1). Catalysed by nitrite reductase (NO-forming): nirK_aniA (AZKH_p0630); nitrite reductase (NO-forming) / hydroxylamine reductase: nirS (AZKH_3548). Alternatively: Nitric oxide + H2O + Oxidized azurin <=> Nitrite + Reduced azurin + H+ (R00785, EC 1.7.2.1). Catalysed by nitrite reductase (NO-forming): nirK_aniA; nitrite reductase (NO-forming) / hydroxylamine reductase: nirS.
3) Nitric oxide <=> Nitrous oxide. 2 Nitric oxide + 2 Ferrocytochrome c + 2 H+ <=> Nitrous oxide + 2 Ferricytochrome c + H2O (R00294, EC 1.7.2.5). Catalysed by nitric oxide reductase subunit C: norC (AZKH_1714); nitric oxide reductase subunit B: norB (AZKH_1713).
4) Nitrous oxide <=> Nitrogen. Nitrogen + 2 Ferricytochrome c + H2O <=> Nitrous oxide + 2 Ferrocytochrome c + 2 H+ (R02804, EC 1.7.2.4). Catalysed by nitrous-oxide reductase: nosZ (AZKH_2415).

[Reaction sequence 26]
1) Betaine <=> N,N-Dimethylglycine. Betaine + NADH + H+ + Oxygen <=> N,N-Dimethylglycine + NAD+ + Formaldehyde + H2O (R13016, EC 1.14.13.251). Catalysed by glycine betaine monooxygenase A: AZKH_p0189; glycine betaine monooxygenase B: AZKH_p0188.
2) N,N-Dimethylglycine <=> Sarcosine. N,N-Dimethylglycine + Tetrahydrofolate + Electron-transferring flavoprotein <=> Sarcosine + 5,10-Methylenetetrahydrofolate + Reduced electron-transferring flavoprotein (R01565, EC 1.5.8.4). Catalysed by dimethylglycine dehydrogenase: AZKH_p0176.
3) Sarcosine <=> Glycine. Sarcosine + H2O + Oxygen <=> Glycine + Formaldehyde + Hydrogen peroxide (R00610, EC 1.5.3.1). Catalysed by sarcosine oxidase, subunit alpha: soxA (AZKH_p0182); sarcosine oxidase, subunit beta: soxB (AZKH_p0184); sarcosine oxidase, subunit delta: soxD (AZKH_p0183); sarcosine oxidase, subunit gamma: soxG (AZKH_p0181). Alternatively: Sarcosine + Tetrahydrofolate + Oxygen <=> Glycine + 5,10-Methylenetetrahydrofolate + Hydrogen peroxide (R12967, EC 1.5.3.24). Catalysed by sarcosine oxidase, subunit alpha: soxA; sarcosine oxidase, subunit beta: soxB; sarcosine oxidase, subunit delta: soxD; sarcosine oxidase, subunit gamma: soxG.
4) Glycine <=> L-Serine. 5,10-Methylenetetrahydrofolate + Glycine + H2O <=> Tetrahydrofolate + L-Serine (R00945, EC 2.1.2.1). Catalysed by glycine hydroxymethyltransferase: glyA (AZKH_1009), glyA (AZKH_p0186), glyA (AZKH_p0655).
5) L-Serine <=> Pyruvate. L-Serine <=> Pyruvate + Ammonia (R00220, EC 4.3.1.17, 4.3.1.19). Catalysed by L-serine dehydratase: sdaA (AZKH_p0185), sdaA (AZKH_p0654); threonine dehydratase: ilvA (AZKH_2550), ilvA (AZKH_4329), ilvA (AZKH_4428).

[Reaction sequence 27]
1) L-Glutamate <=> N-Acetyl-L-glutamate. Acetyl-CoA + L-Glutamate <=> CoA + N-Acetyl-L-glutamate (R00259, EC 2.3.1.1). Catalysed by glutamate N-acetyltransferase / amino-acid N-acetyltransferase: argJ (AZKH_3715); amino-acid N-acetyltransferase: argA (AZKH_0983).
2) N-Acetyl-L-glutamate <=> N-Acetyl-L-glutamate 5-phosphate. ATP + N-Acetyl-L-glutamate <=> ADP + N-Acetyl-L-glutamate 5-phosphate (R02649, EC 2.7.2.8). Catalysed by acetylglutamate kinase: argB (AZKH_3583).
3) N-Acetyl-L-glutamate 5-phosphate <=> N-Acetyl-L-glutamate 5-semialdehyde. N-Acetyl-L-glutamate 5-semialdehyde + Orthophosphate + NADP+ <=> N-Acetyl-L-glutamate 5-phosphate + NADPH + H+ (R03443, EC 1.2.1.38). Catalysed by N-acetyl-gamma-glutamyl-phosphate reductase: argC (AZKH_1058).
4) N-Acetyl-L-glutamate 5-semialdehyde <=> N-Acetylornithine. N-Acetylornithine + 2-Oxoglutarate <=> N-Acetyl-L-glutamate 5-semialdehyde + L-Glutamate (R02283, EC 2.6.1.11). Catalysed by acetylornithine/N-succinyldiaminopimelate aminotransferase: argD.
5) N-Acetylornithine <=> L-Ornithine. N-Acetylornithine + L-Glutamate <=> L-Ornithine + N-Acetyl-L-glutamate (R02282, EC 2.3.1.35). Catalysed by glutamate N-acetyltransferase / amino-acid N-acetyltransferase: argJ.

[Reaction sequence 28]
1) IMP <=> Xanthosine 5'-phosphate. IMP + NAD+ + H2O <=> Xanthosine 5'-phosphate + NADH + H+ (R01130, EC 1.1.1.205). Catalysed by IMP dehydrogenase: guaB (AZKH_1847).
2) Xanthosine 5'-phosphate <=> GMP. ATP + Xanthosine 5'-phosphate + Ammonia <=> AMP + Diphosphate + GMP (R01230, EC 6.3.5.2). Catalysed by GMP synthase (glutamine-hydrolysing): guaA (AZKH_1848). Alternatively: ATP + Xanthosine 5'-phosphate + L-Glutamine + H2O <=> AMP + Diphosphate + GMP + L-Glutamate (R01231, EC 6.3.5.2). Catalysed by GMP synthase (glutamine-hydrolysing): guaA.
3) GMP <=> GDP. ATP + GMP <=> ADP + GDP (R00332, EC 2.7.4.8). Catalysed by guanylate kinase: gmk (AZKH_0292).
4) GDP <=> GTP. ATP + GDP <=> ADP + GTP (R00330, EC 2.7.4.6). Catalysed by nucleoside-diphosphate kinase: ndk (AZKH_0802).

[Reaction sequence 29]
1) UMP <=> UDP. ATP + UMP <=> ADP + UDP (R00158, EC 2.7.4.22). Catalysed by uridylate kinase: pyrH (AZKH_2380).
2) UDP <=> UTP. ATP + UDP <=> ADP + UTP (R00156, EC 2.7.4.6). Catalysed by nucleoside-diphosphate kinase: ndk.
3) UTP <=> CTP. ATP + UTP + Ammonia <=> ADP + Orthophosphate + CTP (R00571, EC 6.3.4.2). Catalysed by CTP synthase: pyrG (AZKH_2056). Alternatively: ATP + UTP + L-Glutamine + H2O <=> ADP + Orthophosphate + CTP + L-Glutamate (R00573, EC 6.3.4.2). Catalysed by CTP synthase: pyrG.
4) CTP <=> CDP. ATP + CDP <=> ADP + CTP (R00570, EC 2.7.4.6). Catalysed by nucleoside-diphosphate kinase: ndk.

[Reaction sequence 30]
1) Sedoheptulose 7-phosphate <=> D-glycero-beta-D-manno-Heptose 7-phosphate (R05645, EC 5.3.1.28). Catalysed by D-sedoheptulose 7-phosphate isomerase: gmhA (AZKH_3740).
2) D-glycero-beta-D-manno-Heptose 7-phosphate <=> D-glycero-beta-D-manno-Heptose 1,7-bisphosphate. ATP + D-glycero-beta-D-manno-Heptose 7-phosphate <=> ADP + D-glycero-beta-D-manno-Heptose 1,7-bisphosphate (R05646, EC 2.7.1.167). Catalysed by D-glycero-beta-D-manno-heptose-7-phosphate kinase: AZKH_0606.
3) D-glycero-beta-D-manno-Heptose 1,7-bisphosphate <=> D-glycero-beta-D-manno-Heptose 1-phosphate. D-glycero-beta-D-manno-Heptose 1,7-bisphosphate + H2O <=> D-glycero-beta-D-manno-Heptose 1-phosphate + Orthophosphate (R05647, EC 3.1.3.82). Catalysed by D-glycero-D-manno-heptose 1,7-bisphosphate phosphatase: AZKH_0734.
4) D-glycero-beta-D-manno-Heptose 1-phosphate <=> ADP-D-glycero-beta-D-manno-heptose. ATP + D-glycero-beta-D-manno-Heptose 1-phosphate <=> Diphosphate + ADP-D-glycero-beta-D-manno-heptose (R05644, EC 2.7.7.70). Catalysed by D-glycero-beta-D-manno-heptose 1-phosphate adenylyltransferase: AZKH_3640.
5) ADP-D-glycero-beta-D-manno-heptose <=> ADP-L-glycero-beta-D-manno-heptose (R05176, EC 5.1.3.20). Catalysed by ADP-L-glycero-D-manno-heptose 6-epimerase: wcaG_rfaD (AZKH_0605).

[Reaction sequence 31]
1) L-Aspartate <=> Iminoaspartate. L-Aspartate + Oxygen <=> Iminoaspartate + Hydrogen peroxide (R00481, EC 1.4.3.16). Catalysed by L-aspartate oxidase: nadB (AZKH_2845).
2) Iminoaspartate <=> Quinolinate. Quinolinate + 2 H2O + Orthophosphate <=> Iminoaspartate + Glycerone phosphate (R04292, EC 2.5.1.72). Catalysed by quinolinate synthase: nadA (AZKH_0680).
3) Quinolinate <=> Nicotinate D-ribonucleotide. Nicotinate D-ribonucleotide + Diphosphate + CO2 <=> Quinolinate + 5-Phospho-alpha-D-ribose 1-diphosphate (R03348, EC 2.4.2.19). Catalysed by nicotinate-nucleotide pyrophosphorylase (carboxylating): nadC (AZKH_2954).
4) Nicotinate D-ribonucleotide <=> Deamino-NAD+. ATP + Nicotinate D-ribonucleotide <=> Diphosphate + Deamino-NAD+ (R03005, EC 2.7.7.18). Catalysed by nicotinate-nucleotide adenylyltransferase: AZKH_0584.
5) Deamino-NAD+ <=> NAD+. ATP + Deamino-NAD+ + L-Glutamine + H2O <=> AMP + Diphosphate + NAD+ + L-Glutamate (R00257, EC 6.3.5.1). Catalysed by NAD+ synthase (glutamine-hydrolysing): nadE (AZKH_3197).

[Reaction sequence 32]
1) Pantothenate <=> D-4'-Phosphopantothenate. ATP + Pantothenate <=> ADP + D-4'-Phosphopantothenate (R03018, EC 2.7.1.33). Catalysed by type III pantothenate kinase: AZKH_0672.
2) D-4'-Phosphopantothenate <=> (R)-4'-Phosphopantothenoyl-L-cysteine. CTP + D-4'-Phosphopantothenate + L-Cysteine <=> CMP + Diphosphate + (R)-4'-Phosphopantothenoyl-L-cysteine (R04231, EC 6.3.2.5). Catalysed by phosphopantothenoylcysteine decarboxylase / phosphopantothenate---cysteine ligase: dfp (AZKH_1222).
3) (R)-4'-Phosphopantothenoyl-L-cysteine <=> Pantetheine 4'-phosphate. (R)-4'-Phosphopantothenoyl-L-cysteine <=> Pantetheine 4'-phosphate + CO2 (R03269, EC 4.1.1.36). Catalysed by phosphopantothenoylcysteine decarboxylase / phosphopantothenate---cysteine ligase: dfp.
4) Pantetheine 4'-phosphate <=> Dephospho-CoA. ATP + Pantetheine 4'-phosphate <=> Diphosphate + Dephospho-CoA (R03035, EC 2.7.7.3). Catalysed by pantetheine-phosphate adenylyltransferase: coaD (AZKH_0701).
5) Dephospho-CoA <=> CoA. ATP + Dephospho-CoA <=> ADP + CoA (R00130, EC 2.7.1.24). Catalysed by dephospho-CoA kinase: coaE (AZKH_0669).

[Reaction sequence 33]
1) Pimeloyl-[acyl-carrier protein] <=> 8-Amino-7-oxononanoate. Pimeloyl-[acyl-carrier protein] + L-Alanine <=> 8-Amino-7-oxononanoate + Acyl-carrier protein + CO2 (R10124, EC 2.3.1.47). Catalysed by 8-amino-7-oxononanoate synthase: bioF (AZKH_2398).
2) New starting compound: Pimeloyl-CoA <=> 8-Amino-7-oxononanoate. Pimeloyl-CoA + L-Alanine <=> 8-Amino-7-oxononanoate + CoA + CO2 (R03210, EC 2.3.1.47). Catalysed by 8-amino-7-oxononanoate synthase: bioF.
3) 8-Amino-7-oxononanoate <=> 7,8-Diaminononanoate. S-Adenosyl-L-methionine + 8-Amino-7-oxononanoate <=> S-Adenosyl-4-methylthio-2-oxobutanoate + 7,8-Diaminononanoate (R03231, EC 2.6.1.62). Catalysed by adenosylmethionine---8-amino-7-oxononanoate aminotransferase: bioA (AZKH_2399).
4) 7,8-Diaminononanoate <=> Dethiobiotin. ATP + 7,8-Diaminononanoate + CO2 <=> ADP + Orthophosphate + Dethiobiotin (R03182, EC 6.3.3.3). Catalysed by dethiobiotin synthetase: bioD (AZKH_2395).
5) Dethiobiotin <=> Biotin. Dethiobiotin + Sulfur donor + 2 S-Adenosyl-L-methionine + 2 e- + 2 H+ <=> Biotin + 2 L-Methionine + 2 5'-Deoxyadenosine (R01078, EC 2.8.1.6). Catalysed by biotin synthase: bioB (AZKH_0994), bioB (AZKH_2513).

[Reaction sequence 34]
1) Cyclohexane-1-carboxylate <=> Cyclohexane-1-carbonyl-CoA. Cyclohexane-1-carboxylate + CoA + ATP <=> Cyclohexane-1-carbonyl-CoA + AMP + Diphosphate (R05620, EC 6.2.1.-). Catalysed by cyclohexanecarboxylate-CoA ligase: aliA (AZKH_3421).
2) Cyclohexane-1-carbonyl-CoA <=> Cyclohex-1-ene-1-carbonyl-CoA. Cyclohexane-1-carbonyl-CoA + Acceptor <=> Cyclohex-1-ene-1-carbonyl-CoA + Reduced acceptor (R05619, EC 1.3.-.-). Catalysed by cyclohexanecarboxyl-CoA dehydrogenase: badJ (AZKH_3420).
3) Cyclohex-1-ene-1-carbonyl-CoA <=> 2-Hydroxycyclohexane-1-carbonyl-CoA. Cyclohex-1-ene-1-carbonyl-CoA + H2O <=> 2-Hydroxycyclohexane-1-carbonyl-CoA (R05600, EC 4.2.1.-). Catalysed by cyclohex-1-ene-1-carboxyl-CoA hydratase: badK (AZKH_3422).
4) 2-Hydroxycyclohexane-1-carbonyl-CoA <=> 2-Oxocyclohexane-1-carbonyl-CoA. 2-Hydroxycyclohexane-1-carbonyl-CoA + NAD+ <=> 2-Oxocyclohexane-1-carbonyl-CoA + NADH + H+ (R05582, EC 1.1.1.-). Catalysed by 2-hydroxycyclohexanecarboxyl-CoA dehydrogenase: AZKH_2296, baaH (AZKH_3418), AZKH_p0325, AZKH_p0355, AZKH_p0490.
5) 2-Oxocyclohexane-1-carbonyl-CoA <=> Pimeloyl-CoA. 2-Oxocyclohexane-1-carbonyl-CoA + H2O <=> Pimeloyl-CoA (R05592, EC 3.1.2.-). Catalysed by 2-ketocyclohexanecarboxyl-CoA hydrolase: badI (AZKH_3417), menB (AZKH_p0354), menB (AZKH_p0488).

[Reaction sequence 35]
1) GTP <=> (8S)-3',8-Cyclo-7,8-dihydroguanosine 5'-triphosphate. GTP + S-Adenosyl-L-methionine + Reduced acceptor <=> (8S)-3',8-Cyclo-7,8-dihydroguanosine 5'-triphosphate + 5'-Deoxyadenosine + L-Methionine + Acceptor (R09394, EC 4.1.99.22). Catalysed by GTP 3',8-cyclase: moaA (AZKH_2874).
2) (8S)-3',8-Cyclo-7,8-dihydroguanosine 5'-triphosphate <=> Precursor Z. (8S)-3',8-Cyclo-7,8-dihydroguanosine 5'-triphosphate + H2O <=> Precursor Z + Diphosphate (R11372, EC 4.6.1.17). Catalysed by cyclic pyranopterin monophosphate synthase: moaC (AZKH_1639).
3) Precursor Z <=> Molybdopterin. Precursor Z + 2 Thiocarboxy-[sulfur-carrier protein] <=> Molybdopterin + 2 Sulfur-carrier protein (R09395, EC 2.8.1.12). Catalysed by molybdopterin synthase catalytic subunit: moaE (AZKH_1834).
4) Molybdopterin <=> Adenylated molybdopterin. ATP + Molybdopterin <=> Diphosphate + Adenylated molybdopterin (R09726, EC 2.7.7.75). Catalysed by molybdopterin adenylyltransferase: mogA (AZKH_1016).
5) Adenylated molybdopterin <=> Molybdoenzyme molybdenum cofactor. Adenylated molybdopterin + Molybdate <=> Molybdoenzyme molybdenum cofactor + AMP + H2O (R09735, EC 2.10.1.1). Catalysed by molybdopterin molybdotransferase: moeA (AZKH_0988), moeA (AZKH_1832).

[Reaction sequence 36]
1) D-Fructose 6-phosphate <=> D-Mannose 6-phosphate. D-Mannose 6-phosphate <=> D-Fructose 6-phosphate (R00772, EC 5.3.1.8). Catalysed by mannose-1-phosphate guanylyltransferase / mannose-6-phosphate isomerase: AZKH_0253, algA (AZKH_3145).
2) D-Mannose 6-phosphate <=> D-Mannose 1-phosphate (R01818, EC 5.4.2.8). Catalysed by phosphomannomutase / phosphoglucomutase: AZKH_1027.
3) D-Mannose 1-phosphate <=> GDP-mannose. GTP + D-Mannose 1-phosphate <=> Diphosphate + GDP-mannose (R00885, EC 2.7.7.13). Catalysed by mannose-1-phosphate guanylyltransferase / mannose-6-phosphate isomerase: AZKH_0253, algA.
4) GDP-mannose <=> GDP-4-dehydro-6-deoxy-D-mannose. GDP-mannose <=> GDP-4-dehydro-6-deoxy-D-mannose + H2O (R00888, EC 4.2.1.47). Catalysed by GDPmannose 4,6-dehydratase: gmd (AZKH_0238), gmd (AZKH_0239).
5) GDP-4-dehydro-6-deoxy-D-mannose <=> GDP-4-amino-4,6-dideoxy-alpha-D-mannose. GDP-4-amino-4,6-dideoxy-alpha-D-mannose + 2-Oxoglutarate <=> GDP-4-dehydro-6-deoxy-D-mannose + L-Glutamate (R10460, EC 2.6.1.102). Catalysed by perosamine synthetase: AZKH_0246.

[Reaction sequence 37]
1) IMP <=> N6-(1,2-Dicarboxyethyl)-AMP. GTP + IMP + L-Aspartate <=> GDP + Orthophosphate + N6-(1,2-Dicarboxyethyl)-AMP (R01135, EC 6.3.4.4). Catalysed by adenylosuccinate synthase: purA (AZKH_0817).
2) N6-(1,2-Dicarboxyethyl)-AMP <=> AMP. N6-(1,2-Dicarboxyethyl)-AMP <=> Fumarate + AMP (R01083, EC 4.3.2.2). Catalysed by adenylosuccinate lyase: purB.
3) AMP <=> ADP. ATP + AMP <=> 2 ADP (R00127, EC 2.7.4.3). Catalysed by adenylate kinase: adk (AZKH_3243).
4) ADP <=> ATP. ATP + NDP <=> ADP + Nucleoside triphosphate (R00331, EC 2.7.4.6). Catalysed by nucleoside-diphosphate kinase: ndk.

[Reaction sequence 38 (genes listed for only part of it)]
1) L-Histidine <=> Urocanate. L-Histidine <=> Urocanate + Ammonia (R01168, EC 4.3.1.3). Catalysed by histidine ammonia-lyase: hutH (AZKH_3295).
2) Urocanate <=> 4-Imidazolone-5-propanoate. 4-Imidazolone-5-propanoate <=> Urocanate + H2O (R02914, EC 4.2.1.49). Catalysed by urocanate hydratase: hutU (AZKH_3294).
3) 4-Imidazolone-5-propanoate <=> N-Formimino-L-glutamate. 4-Imidazolone-5-propanoate + H2O <=> N-Formimino-L-glutamate (R02288, EC 3.5.2.7). Catalysed by imidazolonepropionase: hutI (AZKH_3292).
4) N-Formimino-L-glutamate <=> N-Formyl-L-glutamate. Reaction R02286. No gene is listed for this step.
5) N-Formyl-L-glutamate <=> L-Glutamate. Reaction R00525. No gene is listed for this step.
* Alternative to steps 4-5: N-Formimino-L-glutamate <=> L-Glutamate. N-Formimino-L-glutamate + H2O <=> L-Glutamate + Formamide (R02285, EC 3.5.3.8). Catalysed by formiminoglutamase: hutG (AZKH_3293).

[Reaction sequence 39]
1) beta-D-Glucose 6-phosphate <=> D-Glucono-1,5-lactone 6-phosphate. beta-D-Glucose 6-phosphate + NADP+ <=> D-Glucono-1,5-lactone 6-phosphate + NADPH + H+ (R02736, EC 1.1.1.363, 1.1.1.49). Catalysed by glucose-6-phosphate 1-dehydrogenase: AZKH_2688, AZKH_2715.
2) D-Glucono-1,5-lactone 6-phosphate <=> 6-Phospho-D-gluconate. D-Glucono-1,5-lactone 6-phosphate + H2O <=> 6-Phospho-D-gluconate (R02035, EC 3.1.1.31). Catalysed by 6-phosphogluconolactonase: AZKH_2714.
3) 6-Phospho-D-gluconate <=> 2-Dehydro-3-deoxy-6-phospho-D-gluconate. 6-Phospho-D-gluconate <=> 2-Dehydro-3-deoxy-6-phospho-D-gluconate + H2O (R02036, EC 4.2.1.12). Catalysed by phosphogluconate dehydratase: edd (AZKH_2716).
4) 2-Dehydro-3-deoxy-6-phospho-D-gluconate <=> D-Glyceraldehyde 3-phosphate + Pyruvate (R05605, EC 4.1.2.14). Catalysed by 2-dehydro-3-deoxyphosphogluconate aldolase / (4S)-4-hydroxy-2-oxoglutarate aldolase: AZKH_2717.

[Reaction sequence 40]
1) Benzoyl-CoA <=> Cyclohexa-1,5-diene-1-carbonyl-CoA. Benzoyl-CoA + Reduced ferredoxin + 2 ATP + 2 H2O <=> Cyclohexa-1,5-diene-1-carbonyl-CoA + Oxidized ferredoxin + 2 Orthophosphate + 2 ADP (R02451, EC 1.3.7.8). Catalysed by benzoyl-CoA reductase subunit C: bcrC (AZKH_2137), AZKH_p0331; benzoyl-CoA reductase subunit B: bcrB_bzdO (AZKH_2138), AZKH_p0330; benzoyl-CoA reductase subunit A: bcrA_bzdQ (AZKH_2140); benzoyl-CoA reductase subunit D: bcrD (AZKH_2139).
2) Cyclohexa-1,5-diene-1-carbonyl-CoA <=> 6-Hydroxycyclohex-1-ene-1-carbonyl-CoA. Cyclohexa-1,5-diene-1-carbonyl-CoA + H2O <=> 6-Hydroxycyclohex-1-ene-1-carbonyl-CoA (R05597, EC 4.2.1.100). Catalysed by cyclohexa-1,5-dienecarbonyl-CoA hydratase: dch (AZKH_2147).
3) 6-Hydroxycyclohex-1-ene-1-carbonyl-CoA <=> 6-Oxocyclohex-1-ene-1-carbonyl-CoA. 6-Hydroxycyclohex-1-ene-1-carbonyl-CoA + NAD+ <=> 6-Oxocyclohex-1-ene-1-carbonyl-CoA + NADH + H+ (R05581, EC 1.1.1.368). Catalysed by 6-hydroxycyclohex-1-ene-1-carbonyl-CoA dehydrogenase: had_bzdX (AZKH_2148).
4) 6-Oxocyclohex-1-ene-1-carbonyl-CoA <=> 3-Hydroxypimeloyl-CoA. 6-Oxocyclohex-1-ene-1-carbonyl-CoA + 2 H2O <=> 3-Hydroxypimeloyl-CoA (R05594, EC 3.7.1.21). Catalysed by 6-oxocyclohex-1-ene-carbonyl-CoA hydrolase: oah_bzdY (AZKH_2149).

[Reaction sequence 41]
1) Glycine + Lipoylprotein <=> [Protein]-S8-aminomethyldihydrolipoyllysine + CO2 (R03425, EC 1.4.4.2). Catalysed by glycine cleavage system P protein (glycine dehydrogenase): gcvP (AZKH_2238), gcvP (AZKH_p0656).
2) [Protein]-S8-aminomethyldihydrolipoyllysine + Tetrahydrofolate <=> Dihydrolipoylprotein + 5,10-Methylenetetrahydrofolate + Ammonia (R04125, EC 2.1.2.10). Catalysed by glycine cleavage system T protein (aminomethyltransferase): gcvT (AZKH_2240), gcvT (AZKH_p0653).

The pathway described above: Metabolic pathways - Azoarcus sp. KH32C
KEGG pathway aza01100
